consensus_com (YunliEricHsieh/IMIC): Transport (part 25 of 47)
Organism: an organism or community that the file does not name
9948 reactions and 4651 genes.
The model file names no subsystems; reactions are grouped by the subsystem or pathway that their identifiers have in BiGG, VMH, KEGG or MetaCyc, so a group may be only a fragment of its pathway.

5087. MNXR104842_c3
   L-Threonine [extracellular space] + Sodium [extracellular space] => MNXM27 [cytosol_3] + MNXM142 [cytosol_3]
   Genes: HLX45_06190 or HLX45_06625

5088. MNXR101907_c3_r
   Potassium [extracellular space] + MNXM27 [cytosol_3] => Sodium [extracellular space] + MNXM95 [cytosol_3]
   Genes: HLX45_02420 or HLX45_13480 or HLX45_14905

5089. MNXR100950_e3_r
   MNXM95 [cytosol_3] => Potassium [extracellular space]
   Genes: HLX45_11040 or (HLX45_09055 and HLX45_09060)

5090. MNXR96498_e6
   H+ [extracellular space] + Potassium [extracellular space] + MNXM733186 [cytosol_6] => Cadmium [extracellular space] + MNXM1 [cytosol_6] + MNXM95 [cytosol_6]
   Genes: HLX48_RS07715 and HLX48_RS07720

5091. MNXR96496_c12
   Cadmium [extracellular space] + H2O [cytosol_12] + MNXM3 [cytosol_12] => MNXM1 [cytosol_12] + MNXM40333 [cytosol_12] + MNXM9 [cytosol_12] + MNXM733186 [cytosol_12]
   Genes: HLV32_RS01960 or HLV32_RS05320 or HLV32_RS07220 or HLV32_RS07905 or HLV32_RS08260 or HLV32_RS11505

5092. MNXR96499_e14
   Cadmium [extracellular space] => MNXM733186 [cytosol_14]

5093. MNXR96495_e14
   H2O [cytosol_14] + MNXM3 [cytosol_14] + MNXM733186 [cytosol_14] => Cadmium [extracellular space] + MNXM1 [cytosol_14] + MNXM9 [cytosol_14] + MNXM40333 [cytosol_14]
   Genes: HLV39_RS08945

5094. MNXR96496_c14
   Cadmium [extracellular space] + H2O [cytosol_14] + MNXM3 [cytosol_14] => MNXM1 [cytosol_14] + MNXM9 [cytosol_14] + MNXM40333 [cytosol_14] + MNXM733186 [cytosol_14]
   Genes: HLV39_RS01810 or HLV39_RS08945

5095. MNXR96497_e14
   H+ [extracellular space] + MNXM733186 [cytosol_14] => Cadmium [extracellular space] + MNXM1 [cytosol_14]
   Genes: HLV39_RS05885

5096. MNXR96499_e4
   Cadmium [extracellular space] => MNXM733186 [cytosol_4]

5097. MNXR96495_e4
   H2O [cytosol_4] + MNXM3 [cytosol_4] + MNXM733186 [cytosol_4] => Cadmium [extracellular space] + MNXM1 [cytosol_4] + MNXM9 [cytosol_4] + MNXM40333 [cytosol_4]
   Genes: HLX46_RS03040 or HLX46_RS08310

5098. MNXR96496_c4
   Cadmium [extracellular space] + H2O [cytosol_4] + MNXM3 [cytosol_4] => MNXM1 [cytosol_4] + MNXM9 [cytosol_4] + MNXM40333 [cytosol_4] + MNXM733186 [cytosol_4]
   Genes: HLX46_RS01410 or HLX46_RS03040 or HLX46_RS08310

5099. MNXR96497_e4
   H+ [extracellular space] + MNXM733186 [cytosol_4] => Cadmium [extracellular space] + MNXM1 [cytosol_4]
   Genes: HLX46_RS10710

5100. MNXR96499_e11
   Cadmium [extracellular space] => MNXM733186 [cytosol_11]

5101. MNXR96497_c11
   H+ [extracellular space] + MNXM733186 [cytosol_11] => Cadmium [extracellular space] + MNXM1 [cytosol_11]
   Genes: HRD57_04775

5102. MNXR96499_e3
   Cadmium [extracellular space] => MNXM733186 [cytosol_3]

5103. MNXR96498_e3
   H+ [extracellular space] + Potassium [extracellular space] + MNXM733186 [cytosol_3] => Cadmium [extracellular space] + MNXM1 [cytosol_3] + MNXM95 [cytosol_3]
   Genes: HLX45_02420

5104. MNXR96496_c3
   Cadmium [extracellular space] + H2O [cytosol_3] + MNXM3 [cytosol_3] => MNXM1 [cytosol_3] + MNXM9 [cytosol_3] + MNXM40333 [cytosol_3] + MNXM733186 [cytosol_3]
   Genes: HLX45_05670 or HLX45_08590 or HLX45_10470 or HLX45_10780

5105. MNXR96497_c3
   H+ [extracellular space] + MNXM733186 [cytosol_3] => Cadmium [extracellular space] + MNXM1 [cytosol_3]
   Genes: HLX45_04245 or HLX45_08945

5106. MNXR96498_e4
   H+ [extracellular space] + Potassium [extracellular space] + MNXM733186 [cytosol_4] => Cadmium [extracellular space] + MNXM1 [cytosol_4] + MNXM95 [cytosol_4]
   Genes: HLX46_RS00490

5107. MNXR100950_e4_r
   MNXM95 [cytosol_4] => Potassium [extracellular space]
   Genes: HLX46_RS03110

5108. MNXR96822_e6
   H+ [extracellular space] + Potassium [extracellular space] + MNXM90960 [cytosol_6] => Co2+ [extracellular space] + MNXM1 [cytosol_6] + MNXM95 [cytosol_6]
   Genes: HLX48_RS07715 and HLX48_RS07720

5109. MNXR96821_e3_r
   Co2+ [extracellular space] => MNXM90960 [cytosol_3]
   Genes: HLX45_00685

5110. MNXR96822_e3
   H+ [extracellular space] + Potassium [extracellular space] + MNXM90960 [cytosol_3] => Co2+ [extracellular space] + MNXM1 [cytosol_3] + MNXM95 [cytosol_3]
   Genes: HLX45_04245

5111. MNXR96821_e3
   MNXM90960 [cytosol_3] => Co2+ [extracellular space]
   Genes: HLX45_00685

5112. MNXR96820_c3
   2 H+ [extracellular space] + MNXM90960 [cytosol_3] => Co2+ [extracellular space] + 2 MNXM1 [cytosol_3]
   Genes: HLX45_02420 or HLX45_04245 or HLX45_08945

5113. MNXR101907_c6
   Sodium [extracellular space] + MNXM95 [cytosol_6] => Potassium [extracellular space] + MNXM27 [cytosol_6]
   Genes: HLX48_RS03370 or HLX48_RS06525 or HLX48_RS09040 or HLX48_RS09145 or HLX48_RS09150 or HLX48_RS12780

5114. MNXR100951_e6
   H+ [extracellular space] + Potassium [extracellular space] => MNXM1 [cytosol_6] + MNXM95 [cytosol_6]
   Genes: HLX48_RS09145 or HLX48_RS09150

5115. MNXR100950_c6
   MNXM95 [cytosol_6] => Potassium [extracellular space]
   Genes: HLX48_RS02295

5116. MNXR101957_e6
   H+ [extracellular space] + Potassium [extracellular space] + MNXM731950 [cytosol_6] => Nickel [extracellular space] + MNXM1 [cytosol_6] + MNXM95 [cytosol_6]
   Genes: HLX48_RS07715 and HLX48_RS07720

5117. MNXR105279_e6
   H+ [extracellular space] + Potassium [extracellular space] + MNXM729215 [cytosol_6] => Zinc [extracellular space] + MNXM1 [cytosol_6] + MNXM95 [cytosol_6]
   Genes: HLX48_RS07715 and HLX48_RS07720

5118. MNXR105280_e11
   Zinc [extracellular space] => MNXM729215 [cytosol_11]
   Genes: HRD57_02780 or HRD57_05685 or HRD57_10965

5119. MNXR105278_c11
   2 H+ [extracellular space] + MNXM729215 [cytosol_11] => Zinc [extracellular space] + 2 MNXM1 [cytosol_11]
   Genes: HRD57_04775

5120. MNXR105281_e3
   Zinc [extracellular space] + H2O [cytosol_3] + MNXM3 [cytosol_3] => MNXM1 [cytosol_3] + MNXM9 [cytosol_3] + MNXM40333 [cytosol_3] + MNXM729215 [cytosol_3]
   Genes: HLX45_06000 and HLX45_06005

5121. MNXR105279_e3
   H+ [extracellular space] + Potassium [extracellular space] + MNXM729215 [cytosol_3] => Zinc [extracellular space] + MNXM1 [cytosol_3] + MNXM95 [cytosol_3]
   Genes: HLX45_02420

5122. MNXR105280_e3
   Zinc [extracellular space] => MNXM729215 [cytosol_3]
   Genes: HLX45_00685 or HLX45_15005 or HLX45_15335

5123. MNXR105278_c3
   2 H+ [extracellular space] + MNXM729215 [cytosol_3] => Zinc [extracellular space] + 2 MNXM1 [cytosol_3]
   Genes: HLX45_02420 or HLX45_04245 or HLX45_08945 or HLX45_15005

5124. MNXR96822_e5
   H+ [extracellular space] + Potassium [extracellular space] + MNXM90960 [cytosol_5] => Co2+ [extracellular space] + MNXM1 [cytosol_5] + MNXM95 [cytosol_5]
   Genes: HLX47_RS03970

5125. MNXR100950_c5_r
   MNXM95 [cytosol_5] => Potassium [extracellular space]
   Genes: HLX47_RS07360

5126. MNXR100951_e5
   H+ [extracellular space] + Potassium [extracellular space] => MNXM1 [cytosol_5] + MNXM95 [cytosol_5]
   Genes: HLX47_RS10125 or (HLX47_RS10125 and HLX47_RS10405)

5127. MNXR101957_e5
   H+ [extracellular space] + Potassium [extracellular space] + MNXM731950 [cytosol_5] => Nickel [extracellular space] + MNXM1 [cytosol_5] + MNXM95 [cytosol_5]
   Genes: HLX47_RS03970

5128. MNXR100950_c5
   Potassium [extracellular space] => MNXM95 [cytosol_5]
   Genes: HLX47_RS07360

5129. MNXR96822_e8
   H+ [extracellular space] + Potassium [extracellular space] + MNXM90960 [cytosol_8] => Co2+ [extracellular space] + MNXM1 [cytosol_8] + MNXM95 [cytosol_8]
   Genes: HLX50_09520 or (HLX50_07475 and HLX50_09520) or (HLX50_07475 and HLX50_12110) or (HLX50_09520 and HLX50_14695 and HLX50_20730) or (HLX50_12110 and HLX50_14695 and HLX50_20730)

5130. MNXR101907_c8
   Sodium [extracellular space] + MNXM95 [cytosol_8] => Potassium [extracellular space] + MNXM27 [cytosol_8]
   Genes: HLX50_10025 or HLX50_10990 or HLX50_11235 or HLX50_18875 or HLX50_19980 or HLX50_21705

5131. MNXR100951_e8
   H+ [extracellular space] + Potassium [extracellular space] => MNXM1 [cytosol_8] + MNXM95 [cytosol_8]
   Genes: HLX50_21705 or (HLX50_10025 and HLX50_21705)

5132. MNXR100950_c8
   MNXM95 [cytosol_8] => Potassium [extracellular space]
   Genes: HLX50_19380 and HLX50_00765 and HLX50_20015

5133. MNXR105279_e8
   H+ [extracellular space] + Potassium [extracellular space] + MNXM729215 [cytosol_8] => Zinc [extracellular space] + MNXM1 [cytosol_8] + MNXM95 [cytosol_8]
   Genes: HLX50_09520 or (HLX50_07475 and HLX50_09520) or (HLX50_07475 and HLX50_12110) or (HLX50_09520 and HLX50_14695 and HLX50_20730) or (HLX50_12110 and HLX50_14695 and HLX50_20730)

5134. MNXR100657_c8
   Potassium [extracellular space] + H2O [cytosol_8] + MNXM3 [cytosol_8] => MNXM1 [cytosol_8] + MNXM9 [cytosol_8] + MNXM40333 [cytosol_8] + MNXM95 [cytosol_8]
   Genes: HLX50_00170

5135. MNXR100951_e12
   H+ [extracellular space] + Potassium [extracellular space] => MNXM1 [cytosol_12] + MNXM95 [cytosol_12]
   Genes: HLV32_RS01430 or (HLV32_RS01430 and HLV32_RS05855) or (HLV32_RS05855 and HLV32_RS06560)

5136. MNXR100950_c12_r
   MNXM95 [cytosol_12] => Potassium [extracellular space]
   Genes: HLV32_RS03000

5137. MNXR100657_c12
   Potassium [extracellular space] + H2O [cytosol_12] + MNXM3 [cytosol_12] => MNXM1 [cytosol_12] + MNXM40333 [cytosol_12] + MNXM9 [cytosol_12] + MNXM95 [cytosol_12]
   Genes: HLV32_RS01460 or HLV32_RS07220 or HLV32_RS10745

5138. MNXR100950_c12
   Potassium [extracellular space] => MNXM95 [cytosol_12]
   Genes: HLV32_RS03000

5139. MNXR96498_e14
   H+ [extracellular space] + Potassium [extracellular space] + MNXM733186 [cytosol_14] => Cadmium [extracellular space] + MNXM1 [cytosol_14] + MNXM95 [cytosol_14]
   Genes: HLV39_RS05885 or (HLV39_RS04700 and HLV39_RS10575) or (HLV39_RS10575 and HLV39_RS15310) or (HLV39_RS04700 and HLV39_RS10575 and HLV39_RS12750) or (HLV39_RS10575 and HLV39_RS12750 and HLV39_RS15310)

5140. MNXR101907_c14
   Sodium [extracellular space] + MNXM95 [cytosol_14] => Potassium [extracellular space] + MNXM27 [cytosol_14]
   Genes: HLV39_RS02220 or HLV39_RS03630 or HLV39_RS06545 or HLV39_RS06875 or HLV39_RS11350 or HLV39_RS09860 or HLV39_RS11045 or HLV39_RS12165

5141. MNXR96822_e14
   H+ [extracellular space] + Potassium [extracellular space] + MNXM90960 [cytosol_14] => Co2+ [extracellular space] + MNXM1 [cytosol_14] + MNXM95 [cytosol_14]
   Genes: HLV39_RS05885 or (HLV39_RS04700 and HLV39_RS10575) or (HLV39_RS10575 and HLV39_RS15310) or (HLV39_RS04700 and HLV39_RS10575 and HLV39_RS12750) or (HLV39_RS10575 and HLV39_RS12750 and HLV39_RS15310)

5142. MNXR100950_c14
   MNXM95 [cytosol_14] => Potassium [extracellular space]
   Genes: HLV39_RS13430 and HLV39_RS07665 and HLV39_RS01280 and HLV39_RS06935

5143. MNXR100951_e14
   H+ [extracellular space] + Potassium [extracellular space] => MNXM1 [cytosol_14] + MNXM95 [cytosol_14]
   Genes: HLV39_RS11350 or (HLV39_RS03630 and HLV39_RS11350)

5144. MNXR101957_e14
   H+ [extracellular space] + Potassium [extracellular space] + MNXM731950 [cytosol_14] => Nickel [extracellular space] + MNXM1 [cytosol_14] + MNXM95 [cytosol_14]
   Genes: HLV39_RS05885 or (HLV39_RS04700 and HLV39_RS10575) or (HLV39_RS10575 and HLV39_RS15310) or (HLV39_RS04700 and HLV39_RS10575 and HLV39_RS12750) or (HLV39_RS10575 and HLV39_RS12750 and HLV39_RS15310)

5145. MNXR105279_e14
   H+ [extracellular space] + Potassium [extracellular space] + MNXM729215 [cytosol_14] => Zinc [extracellular space] + MNXM1 [cytosol_14] + MNXM95 [cytosol_14]
   Genes: HLV39_RS05885 or (HLV39_RS04700 and HLV39_RS10575) or (HLV39_RS10575 and HLV39_RS15310) or (HLV39_RS04700 and HLV39_RS10575 and HLV39_RS12750) or (HLV39_RS10575 and HLV39_RS12750 and HLV39_RS15310)

5146. MNXR96822_e4
   H+ [extracellular space] + Potassium [extracellular space] + MNXM90960 [cytosol_4] => Co2+ [extracellular space] + MNXM1 [cytosol_4] + MNXM95 [cytosol_4]
   Genes: HLX46_RS00490

5147. MNXR100950_e4
   Potassium [extracellular space] => MNXM95 [cytosol_4]
   Genes: HLX46_RS03110

5148. MNXR100951_e4
   H+ [extracellular space] + Potassium [extracellular space] => MNXM1 [cytosol_4] + MNXM95 [cytosol_4]
   Genes: HLX46_RS10250

5149. MNXR101957_e4
   H+ [extracellular space] + Potassium [extracellular space] + MNXM731950 [cytosol_4] => Nickel [extracellular space] + MNXM1 [cytosol_4] + MNXM95 [cytosol_4]
   Genes: HLX46_RS00490

5150. MNXR105279_e4
   H+ [extracellular space] + Potassium [extracellular space] + MNXM729215 [cytosol_4] => Zinc [extracellular space] + MNXM1 [cytosol_4] + MNXM95 [cytosol_4]
   Genes: HLX46_RS00490

5151. MNXR100951_e11
   H+ [extracellular space] + Potassium [extracellular space] => MNXM1 [cytosol_11] + MNXM95 [cytosol_11]
   Genes: HRD57_11590 or HRD57_05945 or (HRD57_11590 and HRD57_06860) or (HRD57_05945 and HRD57_06860)

5152. MNXR100657_e3
   Potassium [extracellular space] + H2O [cytosol_3] + MNXM3 [cytosol_3] => MNXM1 [cytosol_3] + MNXM9 [cytosol_3] + MNXM40333 [cytosol_3] + MNXM95 [cytosol_3]
   Genes: HLX45_05475

5153. MNXR100950_e3
   Potassium [extracellular space] => MNXM95 [cytosol_3]
   Genes: HLX45_11040 or (HLX45_09055 and HLX45_09060)

5154. MNXR100951_e3
   H+ [extracellular space] + Potassium [extracellular space] => MNXM1 [cytosol_3] + MNXM95 [cytosol_3]
   Genes: HLX45_01585 or (HLX45_01585 and HLX45_08675)

5155. MNXR190868_c3_r
   MNXM1104207 [cytosol_3] + MNXM27 [cytosol_3] => Cytidine [extracellular space] + Sodium [extracellular space]
   Genes: HLX45_05125

5156. MNXR190866_c3
   H+ [extracellular space] + Cytidine [extracellular space] => MNXM1 [cytosol_3] + MNXM1104207 [cytosol_3]
   Genes: HLX45_05125

5157. MNXR190868_c3
   Cytidine [extracellular space] + Sodium [extracellular space] => MNXM1104207 [cytosol_3] + MNXM27 [cytosol_3]
   Genes: HLX45_05125

5158. MNXR104467_c3_r
   2 MNXM27 [cytosol_3] + MNXM58 [cytosol_3] => 2 Sodium [extracellular space] + Sulfate [extracellular space]
   Genes: HLX45_00700 or HLX45_04245 or HLX45_08585

5159. MNXR104467_c3
   2 Sodium [extracellular space] + Sulfate [extracellular space] => 2 MNXM27 [cytosol_3] + MNXM58 [cytosol_3]
   Genes: HLX45_00700 or HLX45_04245 or HLX45_08585

5160. MNXR137617_c3_r
   MNXM27 [cytosol_3] + MNXM1105731 [cytosol_3] => D-Alanine [extracellular space] + Sodium [extracellular space]
   Genes: HLX45_06190 or HLX45_09155

5161. MNXR155669_e3
   D-Alanine [extracellular space] + H2O [cytosol_3] + MNXM3 [cytosol_3] => MNXM1 [cytosol_3] + MNXM9 [cytosol_3] + MNXM40333 [cytosol_3] + MNXM1105731 [cytosol_3]
   Genes: HLX45_01805

5162. MNXR97135_e3
   H+ [extracellular space] + D-Alanine [extracellular space] => MNXM1 [cytosol_3] + MNXM1105731 [cytosol_3]
   Genes: HLX45_06190

5163. MNXR137617_c3
   D-Alanine [extracellular space] + Sodium [extracellular space] => MNXM27 [cytosol_3] + MNXM1105731 [cytosol_3]
   Genes: HLX45_06190 or HLX45_09155

5164. MNXR101956_c3
   2 H+ [extracellular space] + MNXM731950 [cytosol_3] => Nickel [extracellular space] + 2 MNXM1 [cytosol_3]
   Genes: HLX45_08945

5165. MNXR101956_e4
   H+ [extracellular space] + MNXM731950 [cytosol_4] => Nickel [extracellular space] + MNXM1 [cytosol_4]
   Genes: HLX46_RS10710

5166. MNXR100950_c9
   MNXM95 [cytosol_9] => Potassium [extracellular space]
   Genes: HLX52_00010

5167. MNXR135764_c14
   H+ [extracellular space] + MNXM731166 [cytosol_14] => Copper [extracellular space] + MNXM1 [cytosol_14]
   Genes: HLV39_RS00710 or HLV39_RS02500 or HLV39_RS10805

5168. MNXR135764_c8
   H+ [extracellular space] + MNXM731166 [cytosol_8] => Copper [extracellular space] + MNXM1 [cytosol_8]
   Genes: HLX50_04975 or HLX50_10565 or HLX50_14695 or HLX50_15330

5169. MNXR135764_c9
   H+ [extracellular space] + MNXM731166 [cytosol_9] => Copper [extracellular space] + MNXM1 [cytosol_9]
   Genes: HLX52_09855

5170. MNXR151386_e3
   L-Cysteine [extracellular space] + H2O [cytosol_3] + MNXM3 [cytosol_3] => MNXM1 [cytosol_3] + MNXM9 [cytosol_3] + MNXM40333 [cytosol_3] + MNXM738068 [cytosol_3]
   Genes: HLX45_07125 or HLX45_09415 or HLX45_13215

5171. MNXR97029_e3
   MNXM738068 [cytosol_3] => L-Cysteine [extracellular space]
   Genes: HLX45_00680

5172. MNXR151242_c14
   H+ [extracellular space] + L-Cysteine [extracellular space] => MNXM1 [cytosol_14] + MNXM738068 [cytosol_14]
   Genes: HLV39_RS00710

5173. MNXR97026_e14
   H2O [cytosol_14] + MNXM3 [cytosol_14] + MNXM738068 [cytosol_14] => L-Cysteine [extracellular space] + MNXM1 [cytosol_14] + MNXM9 [cytosol_14] + MNXM40333 [cytosol_14]
   Genes: HLV39_RS03765 and HLV39_RS03770

5174. MNXR151386_e4
   L-Cysteine [extracellular space] + H2O [cytosol_4] + MNXM3 [cytosol_4] => MNXM1 [cytosol_4] + MNXM9 [cytosol_4] + MNXM40333 [cytosol_4] + MNXM738068 [cytosol_4]
   Genes: HLX46_RS10875 or HLX46_RS10880 or (HLX46_RS10875 and HLX46_RS10880)

5175. MNXR97026_c4
   H2O [cytosol_4] + MNXM3 [cytosol_4] + MNXM738068 [cytosol_4] => L-Cysteine [extracellular space] + MNXM1 [cytosol_4] + MNXM9 [cytosol_4] + MNXM40333 [cytosol_4]
   Genes: HLX46_RS10880

5176. MNXR151242_e4
   H+ [extracellular space] + L-Cysteine [extracellular space] => MNXM1 [cytosol_4] + MNXM738068 [cytosol_4]
   Genes: HLX46_RS00765

5177. MNXR151386_e11
   L-Cysteine [extracellular space] + H2O [cytosol_11] + MNXM3 [cytosol_11] => MNXM1 [cytosol_11] + MNXM40333 [cytosol_11] + MNXM9 [cytosol_11] + MNXM738068 [cytosol_11]
   Genes: HRD57_01655 or HRD57_01660 or HRD57_01745 or HRD57_05315 or (HRD57_08140 and HRD57_01665)

5178. MNXR97026_c11
   H2O [cytosol_11] + MNXM3 [cytosol_11] + MNXM738068 [cytosol_11] => L-Cysteine [extracellular space] + MNXM1 [cytosol_11] + MNXM40333 [cytosol_11] + MNXM9 [cytosol_11]
   Genes: HRD57_05315

5179. MNXR151242_e11
   H+ [extracellular space] + L-Cysteine [extracellular space] => MNXM1 [cytosol_11] + MNXM738068 [cytosol_11]
   Genes: HRD57_03585

5180. MNXR151242_e3
   H+ [extracellular space] + L-Cysteine [extracellular space] => MNXM1 [cytosol_3] + MNXM738068 [cytosol_3]
   Genes: HLX45_06070

5181. MNXR97026_c3
   H2O [cytosol_3] + MNXM3 [cytosol_3] + MNXM738068 [cytosol_3] => L-Cysteine [extracellular space] + MNXM1 [cytosol_3] + MNXM9 [cytosol_3] + MNXM40333 [cytosol_3]
   Genes: HLX45_00790 or HLX45_04210 or HLX45_13250

5182. MNXR97029_e14
   MNXM738068 [cytosol_14] => L-Cysteine [extracellular space]
   Genes: HLV39_RS07840

5183. MNXR97467_e3
   Ala L asp L [extracellular space] + H2O [cytosol_3] + MNXM3 [cytosol_3] => MNXM1 [cytosol_3] + MNXM9 [cytosol_3] + MNXM40333 [cytosol_3] + MNXM40494 [cytosol_3]
   Genes: HLX45_01310 or (HLX45_04560 and HLX45_06525 and HLX45_07080)

5184. MNXR97468_e3
   Gly glu L C7H11N2O5 [extracellular space] + H2O [cytosol_3] + MNXM3 [cytosol_3] => MNXM1 [cytosol_3] + MNXM9 [cytosol_3] + MNXM40333 [cytosol_3] + MNXM8667 [cytosol_3]
   Genes: HLX45_01310 or (HLX45_04560 and HLX45_06525 and HLX45_07080)

5185. MNXR97470_e3
   Met L ala L C8H16N2O3S [extracellular space] + H2O [cytosol_3] + MNXM3 [cytosol_3] => MNXM1 [cytosol_3] + MNXM9 [cytosol_3] + MNXM40333 [cytosol_3] + MNXM8868 [cytosol_3]
   Genes: HLX45_01310 or (HLX45_04560 and HLX45_06525 and HLX45_07080)

5186. MNXR152138_e3
   Gly asp L C6H9N2O5 [extracellular space] + H2O [cytosol_3] + MNXM3 [cytosol_3] => MNXM1 [cytosol_3] + MNXM9 [cytosol_3] + MNXM40333 [cytosol_3] + MNXM731368 [cytosol_3]
   Genes: HLX45_01310 or (HLX45_04560 and HLX45_06525 and HLX45_07080)

5187. MNXR97472_e3
   Gly pro L C7H12N2O3 [extracellular space] + H2O [cytosol_3] + MNXM3 [cytosol_3] => MNXM1 [cytosol_3] + MNXM9 [cytosol_3] + MNXM40333 [cytosol_3] + MNXM8670 [cytosol_3]
   Genes: HLX45_01310 or (HLX45_04560 and HLX45_06525 and HLX45_07080)

5188. MNXR97474_e3
   Ala L glu L C8H13N2O5 [extracellular space] + H2O [cytosol_3] + MNXM3 [cytosol_3] => MNXM1 [cytosol_3] + MNXM9 [cytosol_3] + MNXM40333 [cytosol_3] + MNXM8263 [cytosol_3]
   Genes: HLX45_01310 or (HLX45_04560 and HLX45_06525 and HLX45_07080)

5189. MNXR97479_e3
   Gly asn L C6H11N3O4 [extracellular space] + H2O [cytosol_3] + MNXM3 [cytosol_3] => MNXM1 [cytosol_3] + MNXM9 [cytosol_3] + MNXM40333 [cytosol_3] + MNXM8664 [cytosol_3]
   Genes: HLX45_01310 or (HLX45_04560 and HLX45_06525 and HLX45_07080)

5190. MNXR153396_e3
   Deoxyribose [extracellular space] + H2O [cytosol_3] + MNXM3 [cytosol_3] => MNXM1 [cytosol_3] + MNXM9 [cytosol_3] + MNXM40333 [cytosol_3] + MNXM731178 [cytosol_3]
   Genes: HLX45_05125 and HLX45_05135

5191. MNXR190998_e3
   H+ [extracellular space] + Decanoate (n-C10:0) [extracellular space] + MNXM3 [cytosol_3] + MNXM727276 [cytosol_3] => MNXM1 [cytosol_3] + MNXM11 [cytosol_3] + MNXM728294 [cytosol_3] + MNXM1092836 [cytosol_3]
   Genes: HLX45_06040 or HLX45_12545 or HLX45_13110

5192. MNXR191002_e3
   H+ [extracellular space] + Dodecanoate (n-C12:0) [extracellular space] + MNXM3 [cytosol_3] + MNXM727276 [cytosol_3] => MNXM1 [cytosol_3] + MNXM11 [cytosol_3] + MNXM728294 [cytosol_3] + MNXM1104435 [cytosol_3]
   Genes: HLX45_06040 or HLX45_12545 or HLX45_13110

5193. MNXR191006_e3
   H+ [extracellular space] + Tetradecanoate (n-C14:0) [extracellular space] + MNXM3 [cytosol_3] + MNXM727276 [cytosol_3] => MNXM1 [cytosol_3] + MNXM11 [cytosol_3] + MNXM728294 [cytosol_3] + MNXM1104283 [cytosol_3]
   Genes: HLX45_06040 or HLX45_12545 or HLX45_13110

5194. MNXR99149_e3
   H+ [extracellular space] + Tetradecenoate (n-C14:1) [extracellular space] + MNXM3 [cytosol_3] + MNXM727276 [cytosol_3] => MNXM1 [cytosol_3] + MNXM11 [cytosol_3] + MNXM728294 [cytosol_3] + MNXM2290 [cytosol_3]
   Genes: HLX45_06040 or HLX45_12545 or HLX45_13110

5195. MNXR191010_e3
   H+ [extracellular space] + Hexadecanoate (n-C16:0) [extracellular space] + MNXM3 [cytosol_3] + MNXM727276 [cytosol_3] => MNXM1 [cytosol_3] + MNXM11 [cytosol_3] + MNXM728294 [cytosol_3] + MNXM1106160 [cytosol_3]
   Genes: HLX45_06040 or HLX45_12545 or HLX45_13110

5196. MNXR191014_e3
   H+ [extracellular space] + Hexadecenoate (n-C16:1) [extracellular space] + MNXM3 [cytosol_3] + MNXM727276 [cytosol_3] => MNXM1 [cytosol_3] + MNXM11 [cytosol_3] + MNXM728294 [cytosol_3] + MNXM1106135 [cytosol_3]
   Genes: HLX45_06040 or HLX45_12545 or HLX45_13110

5197. MNXR191018_e3
   H+ [extracellular space] + Octadecanoate (n-C18:0) [extracellular space] + MNXM3 [cytosol_3] + MNXM727276 [cytosol_3] => MNXM1 [cytosol_3] + MNXM11 [cytosol_3] + MNXM728294 [cytosol_3] + MNXM1104352 [cytosol_3]
   Genes: HLX45_06040 or HLX45_12545 or HLX45_13110

5198. MNXR123407_e3
   H+ [extracellular space] + Octadecenoate (n-C18:1) [extracellular space] + MNXM3 [cytosol_3] + MNXM727276 [cytosol_3] => MNXM1 [cytosol_3] + MNXM11 [cytosol_3] + MNXM728294 [cytosol_3] + MNXM1105956 [cytosol_3]
   Genes: HLX45_06040 or HLX45_12545 or HLX45_13110

5199. MNXR99202_e3
   H+ [extracellular space] + 3-Methylbutanoic acid [extracellular space] + MNXM3 [cytosol_3] + MNXM727276 [cytosol_3] => MNXM1 [cytosol_3] + MNXM11 [cytosol_3] + MNXM728294 [cytosol_3] + MNXM1104535 [cytosol_3]

5200. MNXR99204_e3
   H+ [extracellular space] + Hexanoate (n-C6:0) [extracellular space] + MNXM3 [cytosol_3] + MNXM727276 [cytosol_3] => MNXM1 [cytosol_3] + MNXM11 [cytosol_3] + MNXM728294 [cytosol_3] + MNXM1103616 [cytosol_3]
   Genes: HLX45_06040 or HLX45_12545 or HLX45_13110

5201. MNXR191039_e3
   H+ [extracellular space] + Octanoate (n-C8:0) [extracellular space] + MNXM3 [cytosol_3] + MNXM727276 [cytosol_3] => MNXM1 [cytosol_3] + MNXM11 [cytosol_3] + MNXM728294 [cytosol_3] + MNXM1093479 [cytosol_3]
   Genes: HLX45_06040 or HLX45_12545 or HLX45_13110

5202. MNXR99508_e3
   Fe(III)dicitrate [extracellular space] + H2O [cytosol_3] + MNXM3 [cytosol_3] => MNXM1 [cytosol_3] + MNXM9 [cytosol_3] + MNXM40333 [cytosol_3] + 2 MNXM1107753 [cytosol_3] + MNXM726712 [cytosol_3]
   Genes: HLX45_15050

5203. MNXR99525_e3
   Iron (Fe3+) [extracellular space] + H2O [cytosol_3] + MNXM3 [cytosol_3] => MNXM1 [cytosol_3] + MNXM9 [cytosol_3] + MNXM40333 [cytosol_3] + MNXM726712 [cytosol_3]
   Genes: HLX45_05430 or HLX45_08835

5204. MNXR99546_e3
   Fe-enterobactin [extracellular space] + H2O [cytosol_3] + MNXM3 [cytosol_3] => MNXM1 [cytosol_3] + MNXM9 [cytosol_3] + MNXM40333 [cytosol_3] + MNXM730707 [cytosol_3]
   Genes: HLX45_15050

5205. MNXR99873_e3
   Sn-Glycero-3-phosphocholine [extracellular space] + H2O [cytosol_3] + MNXM3 [cytosol_3] => MNXM1 [cytosol_3] + MNXM9 [cytosol_3] + MNXM40333 [cytosol_3] + MNXM367 [cytosol_3]
   Genes: HLX45_14290 or (HLX45_10220 and HLX45_10230) or (HLX45_10230 and HLX45_14290)

5206. MNXR153695_e3
   Sn-Glycero-3-phosphoethanolamine [extracellular space] + H2O [cytosol_3] + MNXM3 [cytosol_3] => MNXM1 [cytosol_3] + MNXM9 [cytosol_3] + MNXM40333 [cytosol_3] + MNXM1106082 [cytosol_3]
   Genes: HLX45_14290 or (HLX45_10220 and HLX45_10230) or (HLX45_10230 and HLX45_14290)

5207. MNXR99885_e3
   Glycerophosphoglycerol [extracellular space] + H2O [cytosol_3] + MNXM3 [cytosol_3] => MNXM1 [cytosol_3] + MNXM9 [cytosol_3] + MNXM40333 [cytosol_3] + MNXM1106891 [cytosol_3]
   Genes: HLX45_14290 or (HLX45_10220 and HLX45_10230) or (HLX45_10230 and HLX45_14290)

5208. MNXR99612_c3
   H+ [extracellular space] + Folate [extracellular space] => MNXM1 [cytosol_3] + MNXM617 [cytosol_3]

5209. MNXR100260_c3
   H+ [extracellular space] + L-Glutamine [extracellular space] => MNXM1 [cytosol_3] + MNXM37 [cytosol_3]

5210. MNXR96106_c3
   H+ [extracellular space] + L-Aspartate [extracellular space] => MNXM1 [cytosol_3] + MNXM1108206 [cytosol_3]

5211. CO transporter via diffusion
   H+ [c 13] + CO-e0 [extracellular space] => CO-c0 [c 13] + H+ [extracellular space]

5212. CO transporter via diffusion
   CO-c0 [c 13] + H+ [extracellular space] => H+ [c 13] + CO-e0 [extracellular space]

5213. MNXR104731_c3
   H+ [extracellular space] + Taurine [extracellular space] => MNXM1 [cytosol_3] + MNXM282 [cytosol_3]
   Genes: HLX45_14905

5214. MNXR101491_c3
   H+ [extracellular space] + MNXM738804 [cytosol_3] => L-Methionine [extracellular space] + MNXM1 [cytosol_3]
   Genes: HLX45_06190

5215. MNXR101490_c3
   H+ [extracellular space] + L-Methionine [extracellular space] => MNXM1 [cytosol_3] + MNXM738804 [cytosol_3]
   Genes: HLX45_06190

5216. MNXR138863_c3
   H+ [extracellular space] + Thiamin [extracellular space] => MNXM1 [cytosol_3] + MNXM730135 [cytosol_3]
   Genes: HLX45_04245

5217. MNXR144617_c3
   H+ [extracellular space] + crotonobetaine [extracellular space] => MNXM1 [cytosol_3] + MNXM724515 [cytosol_3]
   Genes: HLX45_12970

5218. MNXR96907_c3
   H+ [extracellular space] + L-Carnitine [extracellular space] => MNXM1 [cytosol_3] + MNXM1105737 [cytosol_3]
   Genes: HLX45_12970

5219. MNXR151244_e3
   H+ [extracellular space] + L-Alanine [extracellular space] => MNXM1 [cytosol_3] + MNXM1105732 [cytosol_3]
   Genes: HLX45_06190

5220. MNXR95692_c3
   L-Alanine [extracellular space] + Sodium [extracellular space] => MNXM27 [cytosol_3] + MNXM1105732 [cytosol_3]
   Genes: HLX45_00510 or HLX45_06190

5221. MNXR96353_c3
   H+ [extracellular space] + Butyrate (n-C4:0) [extracellular space] => MNXM1 [cytosol_3] + MNXM458 [cytosol_3]
   Genes: HLX45_11600

5222. MNXR103092_c3
   H+ [extracellular space] + Propionate (n-C3:0) [extracellular space] => MNXM1 [cytosol_3] + MNXM1094052 [cytosol_3]
   Genes: HLX45_00660 or HLX45_11600 or HLX45_11920

5223. MNXR101994_c3
   H+ [extracellular space] + MNXM732398 [cytosol_3] => Nitrate [extracellular space] + MNXM1 [cytosol_3]
   Genes: HLX45_08585

5224. MNXR101993_c3
   H+ [extracellular space] + Nitrate [extracellular space] => MNXM1 [cytosol_3] + MNXM732398 [cytosol_3]
   Genes: HLX45_08585

5225. MNXR101278_c3
   H+ [extracellular space] + MNXM731835 [cytosol_3] => L-Lactate [extracellular space] + MNXM1 [cytosol_3]
   Genes: HLX45_05920 or HLX45_14905

5226. MNXR96821_e4
   MNXM90960 [cytosol_4] => Co2+ [extracellular space]
   Genes: HLX46_RS05530

5227. MNXR100314_e3
   Glycine betaine [extracellular space] + H2O [cytosol_3] + MNXM3 [cytosol_3] => MNXM1 [cytosol_3] + MNXM9 [cytosol_3] + MNXM40333 [cytosol_3] + MNXM289 [cytosol_3]
   Genes: HLX45_06200 or HLX45_07040 or (HLX45_00705 and HLX45_00710 and HLX45_00715) or (HLX45_00725 and HLX45_00730 and HLX45_02955)

5228. MNXR124046_e3
   H+ [extracellular space] + MNXM289 [cytosol_3] => Glycine betaine [extracellular space] + MNXM1 [cytosol_3]
   Genes: HLX45_02240

5229. MNXR100315_c3
   H+ [extracellular space] + Glycine betaine [extracellular space] => MNXM1 [cytosol_3] + MNXM289 [cytosol_3]
   Genes: HLX45_14905

5230. MNXR99622_c3
   H+ [extracellular space] + MNXM39 [cytosol_3] => Formate [extracellular space] + MNXM1 [cytosol_3]
   Genes: HLX45_04065

5231. export_MNXM39_3
   MNXM39 [cytosol_3] => Formate [extracellular space]

5232. export_MNXM39_11
   MNXM39 [cytosol_11] => Formate [extracellular space]

5233. MNXR124018_e11
   (2R,4S)-2-methyl-2,3,3,4-tetrahydroxytetrahydrofuran [extracellular space] + H2O [cytosol_11] + MNXM3 [cytosol_11] => MNXM1 [cytosol_11] + MNXM40333 [cytosol_11] + MNXM9 [cytosol_11] + MNXM30887 [cytosol_11]
   Genes: HRD57_05785

5234. MNXR124017_e11
   MNXM30887 [cytosol_11] => (2R,4S)-2-methyl-2,3,3,4-tetrahydroxytetrahydrofuran [extracellular space]
   Genes: HRD57_00515

5235. MNXR124018_e10
   (2R,4S)-2-methyl-2,3,3,4-tetrahydroxytetrahydrofuran [extracellular space] + H2O [cytosol_10] + MNXM3 [cytosol_10] => MNXM1 [cytosol_10] + MNXM40333 [cytosol_10] + MNXM9 [cytosol_10] + MNXM30887 [cytosol_10]

5236. MNXR124017_e10
   MNXM30887 [cytosol_10] => (2R,4S)-2-methyl-2,3,3,4-tetrahydroxytetrahydrofuran [extracellular space]
   Genes: HLX51_08845

5237. MNXR124018_e7
   (2R,4S)-2-methyl-2,3,3,4-tetrahydroxytetrahydrofuran [extracellular space] + H2O [cytosol_7] + MNXM3 [cytosol_7] => MNXM1 [cytosol_7] + MNXM9 [cytosol_7] + MNXM40333 [cytosol_7] + MNXM30887 [cytosol_7]
   Genes: HLX49_RS03645

5238. MNXR124017_e7
   MNXM30887 [cytosol_7] => (2R,4S)-2-methyl-2,3,3,4-tetrahydroxytetrahydrofuran [extracellular space]

5239. MNXR124018_e8
   (2R,4S)-2-methyl-2,3,3,4-tetrahydroxytetrahydrofuran [extracellular space] + H2O [cytosol_8] + MNXM3 [cytosol_8] => MNXM1 [cytosol_8] + MNXM9 [cytosol_8] + MNXM40333 [cytosol_8] + MNXM30887 [cytosol_8]

5240. MNXR124017_e8
   MNXM30887 [cytosol_8] => (2R,4S)-2-methyl-2,3,3,4-tetrahydroxytetrahydrofuran [extracellular space]
   Genes: HLX50_20760

5241. MNXR124018_e12
   (2R,4S)-2-methyl-2,3,3,4-tetrahydroxytetrahydrofuran [extracellular space] + H2O [cytosol_12] + MNXM3 [cytosol_12] => MNXM1 [cytosol_12] + MNXM40333 [cytosol_12] + MNXM9 [cytosol_12] + MNXM30887 [cytosol_12]
   Genes: HLV32_RS01575

5242. MNXR124017_e12
   MNXM30887 [cytosol_12] => (2R,4S)-2-methyl-2,3,3,4-tetrahydroxytetrahydrofuran [extracellular space]
   Genes: HLV32_RS09860

5243. MNXR124018_e14
   (2R,4S)-2-methyl-2,3,3,4-tetrahydroxytetrahydrofuran [extracellular space] + H2O [cytosol_14] + MNXM3 [cytosol_14] => MNXM1 [cytosol_14] + MNXM9 [cytosol_14] + MNXM40333 [cytosol_14] + MNXM30887 [cytosol_14]

5244. MNXR124017_e14
   MNXM30887 [cytosol_14] => (2R,4S)-2-methyl-2,3,3,4-tetrahydroxytetrahydrofuran [extracellular space]
   Genes: HLV39_RS12840

5245. MNXR124018_e4
   (2R,4S)-2-methyl-2,3,3,4-tetrahydroxytetrahydrofuran [extracellular space] + H2O [cytosol_4] + MNXM3 [cytosol_4] => MNXM1 [cytosol_4] + MNXM9 [cytosol_4] + MNXM40333 [cytosol_4] + MNXM30887 [cytosol_4]
   Genes: HLX46_RS11515

5246. MNXR124017_e4
   MNXM30887 [cytosol_4] => (2R,4S)-2-methyl-2,3,3,4-tetrahydroxytetrahydrofuran [extracellular space]
   Genes: HLX46_RS04335

5247. MNXR154531_e11
   Ala-Gln [extracellular space] + H2O [cytosol_11] + MNXM3 [cytosol_11] => MNXM1 [cytosol_11] + MNXM40333 [cytosol_11] + MNXM9 [cytosol_11] + MNXM1092537 [cytosol_11]
   Genes: HRD57_01900

5248. MNXR154534_e11
   L-alanylglycine [extracellular space] + H2O [cytosol_11] + MNXM3 [cytosol_11] => MNXM1 [cytosol_11] + MNXM40333 [cytosol_11] + MNXM9 [cytosol_11] + MNXM1092540 [cytosol_11]
   Genes: HRD57_01900

5249. MNXR154539_e11
   Ala-His [extracellular space] + H2O [cytosol_11] + MNXM3 [cytosol_11] => MNXM1 [cytosol_11] + MNXM40333 [cytosol_11] + MNXM9 [cytosol_11] + MNXM1092538 [cytosol_11]
   Genes: HRD57_01900

5250. MNXR154541_e11
   Ala-Leu [extracellular space] + H2O [cytosol_11] + MNXM3 [cytosol_11] => MNXM1 [cytosol_11] + MNXM40333 [cytosol_11] + MNXM9 [cytosol_11] + MNXM1092539 [cytosol_11]
   Genes: HRD57_01900

5251. MNXR154547_e11
   Ala-L-Thr-L [extracellular space] + H2O [cytosol_11] + MNXM3 [cytosol_11] => MNXM1 [cytosol_11] + MNXM40333 [cytosol_11] + MNXM9 [cytosol_11] + MNXM1092536 [cytosol_11]
   Genes: HRD57_01900

5252. MNXR96706_e11
   Choline sulfate [extracellular space] + H2O [cytosol_11] + MNXM3 [cytosol_11] => MNXM1 [cytosol_11] + MNXM40333 [cytosol_11] + MNXM9 [cytosol_11] + MNXM1547 [cytosol_11]
   Genes: (HRD57_11410 and HRD57_11425 and HRD57_11420) or (HRD57_11410 and HRD57_11415 and HRD57_11425 and HRD57_11420)

5253. MNXR97146_e11
   Meso-2,6-Diaminoheptanedioate [extracellular space] + H2O [cytosol_11] + MNXM3 [cytosol_11] => MNXM1 [cytosol_11] + MNXM40333 [cytosol_11] + MNXM9 [cytosol_11] + MNXM529 [cytosol_11]
   Genes: HRD57_08145

5254. MNXR97467_e11
   Ala L asp L [extracellular space] + H2O [cytosol_11] + MNXM3 [cytosol_11] => MNXM1 [cytosol_11] + MNXM40333 [cytosol_11] + MNXM9 [cytosol_11] + MNXM40494 [cytosol_11]
   Genes: HRD57_01900

5255. MNXR97468_e11
   Gly glu L C7H11N2O5 [extracellular space] + H2O [cytosol_11] + MNXM3 [cytosol_11] => MNXM1 [cytosol_11] + MNXM40333 [cytosol_11] + MNXM9 [cytosol_11] + MNXM8667 [cytosol_11]
   Genes: HRD57_01900

5256. MNXR97470_e11
   Met L ala L C8H16N2O3S [extracellular space] + H2O [cytosol_11] + MNXM3 [cytosol_11] => MNXM1 [cytosol_11] + MNXM40333 [cytosol_11] + MNXM9 [cytosol_11] + MNXM8868 [cytosol_11]
   Genes: HRD57_01900

5257. MNXR152138_e11
   Gly asp L C6H9N2O5 [extracellular space] + H2O [cytosol_11] + MNXM3 [cytosol_11] => MNXM1 [cytosol_11] + MNXM40333 [cytosol_11] + MNXM9 [cytosol_11] + MNXM731368 [cytosol_11]
   Genes: HRD57_01900

5258. MNXR97472_e11
   Gly pro L C7H12N2O3 [extracellular space] + H2O [cytosol_11] + MNXM3 [cytosol_11] => MNXM1 [cytosol_11] + MNXM40333 [cytosol_11] + MNXM9 [cytosol_11] + MNXM8670 [cytosol_11]
   Genes: HRD57_01900

5259. MNXR96656_e11
   Cys Gly [extracellular space] + H2O [cytosol_11] + MNXM3 [cytosol_11] => MNXM1 [cytosol_11] + MNXM40333 [cytosol_11] + MNXM9 [cytosol_11] + MNXM683 [cytosol_11]
   Genes: HRD57_01900

5260. MNXR97474_e11
   Ala L glu L C8H13N2O5 [extracellular space] + H2O [cytosol_11] + MNXM3 [cytosol_11] => MNXM1 [cytosol_11] + MNXM40333 [cytosol_11] + MNXM9 [cytosol_11] + MNXM8263 [cytosol_11]
   Genes: HRD57_01900

5261. MNXR97479_e11
   Gly asn L C6H11N3O4 [extracellular space] + H2O [cytosol_11] + MNXM3 [cytosol_11] => MNXM1 [cytosol_11] + MNXM40333 [cytosol_11] + MNXM9 [cytosol_11] + MNXM8664 [cytosol_11]
   Genes: HRD57_01900

5262. MNXR155840_e11
   D-Lysine [extracellular space] + H2O [cytosol_11] + MNXM3 [cytosol_11] => MNXM1 [cytosol_11] + MNXM40333 [cytosol_11] + MNXM9 [cytosol_11] + MNXM1104802 [cytosol_11]

5263. MNXR153396_e11
   Deoxyribose [extracellular space] + H2O [cytosol_11] + MNXM3 [cytosol_11] => MNXM1 [cytosol_11] + MNXM40333 [cytosol_11] + MNXM9 [cytosol_11] + MNXM731178 [cytosol_11]
   Genes: HRD57_09640 or (HRD57_00800 and HRD57_10060 and HRD57_13090)

5264. MNXR191006_e11
   H+ [extracellular space] + Tetradecanoate (n-C14:0) [extracellular space] + MNXM3 [cytosol_11] + MNXM727276 [cytosol_11] => MNXM1 [cytosol_11] + MNXM11 [cytosol_11] + MNXM728294 [cytosol_11] + MNXM1104283 [cytosol_11]

5265. MNXR99149_e11
   H+ [extracellular space] + Tetradecenoate (n-C14:1) [extracellular space] + MNXM3 [cytosol_11] + MNXM727276 [cytosol_11] => MNXM1 [cytosol_11] + MNXM11 [cytosol_11] + MNXM728294 [cytosol_11] + MNXM2290 [cytosol_11]

5266. MNXR191010_e11
   H+ [extracellular space] + Hexadecanoate (n-C16:0) [extracellular space] + MNXM3 [cytosol_11] + MNXM727276 [cytosol_11] => MNXM1 [cytosol_11] + MNXM11 [cytosol_11] + MNXM728294 [cytosol_11] + MNXM1106160 [cytosol_11]

5267. MNXR191014_e11
   H+ [extracellular space] + Hexadecenoate (n-C16:1) [extracellular space] + MNXM3 [cytosol_11] + MNXM727276 [cytosol_11] => MNXM1 [cytosol_11] + MNXM11 [cytosol_11] + MNXM728294 [cytosol_11] + MNXM1106135 [cytosol_11]

5268. MNXR191426_e11
   Fe(III)dicitrate [extracellular space] + H2O [cytosol_11] + MNXM3 [cytosol_11] => MNXM1 [cytosol_11] + MNXM40333 [cytosol_11] + MNXM9 [cytosol_11] + MNXM1107801 [cytosol_11]
   Genes: HRD57_04210 and HRD57_04215

5269. MNXR99508_e11
   Fe(III)dicitrate [extracellular space] + H2O [cytosol_11] + MNXM3 [cytosol_11] => MNXM1 [cytosol_11] + MNXM40333 [cytosol_11] + MNXM9 [cytosol_11] + 2 MNXM1107753 [cytosol_11] + MNXM726712 [cytosol_11]
   Genes: HRD57_04210 and HRD57_04215

5270. MNXR99525_e11
   Iron (Fe3+) [extracellular space] + H2O [cytosol_11] + MNXM3 [cytosol_11] => MNXM1 [cytosol_11] + MNXM40333 [cytosol_11] + MNXM9 [cytosol_11] + MNXM726712 [cytosol_11]
   Genes: HRD57_01225 or HRD57_01745 or HRD57_04210 or HRD57_04215 or HRD57_09055 or HRD57_04220 or (HRD57_01745 and HRD57_04210) or (HRD57_01745 and HRD57_04220) or (HRD57_04210 and HRD57_04215) or (HRD57_04210 and HRD57_04220) or (HRD57_04215 and HRD57_04220) or (HRD57_01745 and HRD57_04210 and HRD57_04220) or (HRD57_04210 and HRD57_04215 and HRD57_04220)

5271. MNXR99542_e11
   H2O [cytosol_11] + MNXM3 [cytosol_11] + MNXM883 [cytosol_11] => Enterochelin [extracellular space] + MNXM1 [cytosol_11] + MNXM40333 [cytosol_11] + MNXM9 [cytosol_11]
   Genes: HRD57_01815

5272. MNXR97939_e2
   Enterochelin [extracellular space] + H2O [cytosol_2] => MNXM145882 [extracellular space]
   Genes: HLX44_RS15995

5273. MNXR99546_e11
   Fe-enterobactin [extracellular space] + H2O [cytosol_11] + MNXM3 [cytosol_11] => MNXM1 [cytosol_11] + MNXM40333 [cytosol_11] + MNXM9 [cytosol_11] + MNXM730707 [cytosol_11]
   Genes: HRD57_04215